Monobactam biosynthesis - Mycobacterium tuberculosis Haarlem
KEGG pathway mtul00261
Organism: Mycobacterium tuberculosis Haarlem (Prokaryotes > Bacteria > Actinomycetota > Mycobacterium)
Projected from a reference pathway through KEGG orthologs, so not all of it need apply to this organism.
Class: Metabolism > Biosynthesis of other secondary metabolites

Monobactams are beta-lactam antibiotics containing a monocyclic beta-lactam nucleus, which is structurally different from penicillin and cephalosporin core structures with another fused ring. This diagram shows biosynthesis of nocardicin A, a naturally occurring monobactam, via the pentapeptide formed by condensation of L-4-hydroxyphenylglycine (L-pHPG), L-arginine and L-serine. Other naturally occurring monobactams are also shown but the biosynthetic pathway is not yet fully characterized. Sulfazecin and other 3-aminomonobactamic acid derivatives are derived from serine or threonine, and tabtoxinine-beta-lactam is a phytotoxin. Aztreonam, a synthetic monobactam originally isolated as SQ 26,180 from Chromobacterium violaceum, is the first clinically used monobactam.

Reactions:
* L-4-Hydroxyphenylglycine + L-Arginine + L-Serine => Nocardicin G. 5 ATP + 3 L-4-Hydroxyphenylglycine + L-Arginine + L-Serine + H2O <=> 5 AMP + 5 Diphosphate + Nocardicin G + L-4-Hydroxyphenylglycyl-L-arginine (R10880). Catalysed by MbtH protein: TBHG_02315.
* L-Aspartate => 4-Phospho-L-aspartate. ATP + L-Aspartate <=> ADP + 4-Phospho-L-aspartate (R00480, EC 2.7.2.4). Catalysed by aspartate kinase: TBHG_03645.
* Sulfate => Adenylyl sulfate. ATP + Sulfate <=> Diphosphate + Adenylyl sulfate (R00529, EC 2.7.7.4). Catalysed by bifunctional enzyme CysN/CysC: TBHG_01270; sulfate adenylyltransferase subunit 2: TBHG_01269.
* Pyruvate + L-Aspartate 4-semialdehyde => (2S,4S)-4-Hydroxy-2,3,4,5-tetrahydrodipicolinate. L-Aspartate 4-semialdehyde + Pyruvate <=> (2S,4S)-4-Hydroxy-2,3,4,5-tetrahydrodipicolinate + H2O (R10147, EC 4.3.3.7). Catalysed by 4-hydroxy-tetrahydrodipicolinate synthase: TBHG_02685.
* (2S,4S)-4-Hydroxy-2,3,4,5-tetrahydrodipicolinate => 2,3,4,5-Tetrahydrodipicolinate. 2,3,4,5-Tetrahydrodipicolinate + NAD+ + H2O <=> (2S,4S)-4-Hydroxy-2,3,4,5-tetrahydrodipicolinate + NADH + H+ (R04198, EC 1.17.1.8). Catalysed by 4-hydroxy-tetrahydrodipicolinate reductase: TBHG_02705.
* (2S,4S)-4-Hydroxy-2,3,4,5-tetrahydrodipicolinate => 2,3,4,5-Tetrahydrodipicolinate. 2,3,4,5-Tetrahydrodipicolinate + NADP+ + H2O <=> (2S,4S)-4-Hydroxy-2,3,4,5-tetrahydrodipicolinate + NADPH + H+ (R04199, EC 1.17.1.8). Catalysed by 4-hydroxy-tetrahydrodipicolinate reductase: TBHG_02705.

Other genes on the map:
* TBHG_03644: aspartate-semialdehyde dehydrogenase Asd [K00133; EC 1.2.1.11]
